SRR9206371.asm1 (Gibbons-Lab/2021_microbiome_course_data): Pentose phosphate pathway
Organism: an organism or community that the file does not name
12 reactions and 10 genes.
The model file names no subsystems; reactions are grouped by the subsystem or pathway that their identifiers have in BiGG, VMH, KEGG or MetaCyc, so a group may be only a fragment of its pathway.

- D-Glucose 6-phosphate + Nicotinamide adenine dinucleotide phosphate <=> 6-phospho-D-glucono-1,5-lactone + H+ + Nicotinamide adenine dinucleotide phosphate - reduced in the cytosol. Glucose 6-phosphate dehydrogenase (EC 1.1.1.363, 1.1.1.49), no gene assigned.
- 6-phospho-D-glucono-1,5-lactone + H2O => 6-Phospho-D-gluconate + H+ in the cytosol. 6-phosphogluconolactonase (EC 3.1.1.31), encoded by k141_59_56.
- 6-Phospho-D-gluconate => 2-Dehydro-3-deoxy-D-gluconate 6-phosphate + H2O in the cytosol. 6-phosphogluconate dehydratase (EC 4.2.1.12), encoded by k141_0_31.
- 2-Dehydro-3-deoxy-D-gluconate 6-phosphate => Glyceraldehyde 3-phosphate + Pyruvate in the cytosol. 2-dehydro-3-deoxy-phosphogluconate aldolase (EC 4.1.2.14, 4.1.2.55), no gene assigned.
- Glyceraldehyde 3-phosphate + Sedoheptulose 7-phosphate <=> D-Erythrose 4-phosphate + D-Fructose 6-phosphate in the cytosol. Transaldolase (EC 2.2.1.2), encoded by k141_32_1.
- Sedoheptulose 1,7-bisphosphate <=> Dihydroxyacetone phosphate + D-Erythrose 4-phosphate in the cytosol. Sedoheptulose 1,7-bisphosphate D-glyceraldehyde-3-phosphate-lyase (EC 4.1.2.13), encoded by k141_62_214.
- D-Erythrose 4-phosphate + D-Xylulose 5-phosphate <=> D-Fructose 6-phosphate + Glyceraldehyde 3-phosphate in the cytosol. Transketolase (EC 2.2.1.1), encoded by k141_21_28.
- Alpha-D-Ribose 5-phosphate + D-Xylulose 5-phosphate <=> Glyceraldehyde 3-phosphate + Sedoheptulose 7-phosphate in the cytosol. Transketolase (EC 2.2.1.1), encoded by k141_21_28.
- ATP + Sedoheptulose 7-phosphate => ADP + H+ + Sedoheptulose 1,7-bisphosphate in the cytosol. Phosphofructokinase (s7p) (EC 2.7.1.11), encoded by k141_26_105 or k141_29_144.
- D-Glucose 6-phosphate <=> Beta D glucose 6 phosphate in the cytosol. Glucose 6 phosphate isomerase (EC 5.1.3.15, 5.3.1.9), encoded by k141_26_2.
- Alpha-D-Ribose 5-phosphate <=> D-Ribulose 5-phosphate in the cytosol. Ribose-5-phosphate isomerase (EC 5.3.1.6), encoded by k141_71_39.
- D-Ribulose 5-phosphate <=> D-Xylulose 5-phosphate in the cytosol. Ribulose 5-phosphate 3-epimerase (EC 5.1.3.1), encoded by k141_71_68.